Exchange and demand reactions in Bacillus subtilis subsp. subtilis str. 168
Subsystem of Bacillus subtilis subsp. subtilis str. 168 (cnapy-org/metabolic-pathway-maps), a genome-scale metabolic model of Bacillus subtilis subsp. subtilis str. 168. It holds 229 reactions.

Boundary reactions, extracellular space, leaves the system: 2-Dehydro-3-deoxy-D-gluconate; 2 Hydroxymethyl phenol; D-Glycerate 2-phosphate; 2-Phosphoglycolate; 3 aminobutanoic acid; 3'-AMP; 3'-cmp; 3'-GMP; 3-Phospho-D-glycerate; 3'-UMP; 4-Aminobutanoate; 5-Methylthio-D-ribose; 6-Phospho-D-gluconate; Alpha L Arabinan; L-Cysteate; L Arabinitol; Acetate; Acetoacetate; N-Acetyl-D-glucosamine; N-Acetyl-D-mannosamine; N-Acetylneuraminate; R Acetoin; Adenine; Adenosine; 2-Oxoglutarate; Beta-Alanine; D-Alanine; Ala L Thr L; Ala L asp L; L-Alanine; Ala Gln; Ala L glu L; L alanylglycine; Ala His; Ala Leu; D-Alanyl-D-alanine; Allantoin; AMP; Mature Bacillus subtilis amylase; Antimonite Sb; D Arabinose; L-Arabinose; Arbutin; L-Arginine; L Arginine phosphate; ARSENOBETAINE C5H11AsO2; Arsenate AsHO4; Arsenite AsH3O3; L-Asparagine; L-Aspartate; Bile acid; R R 2 3 Butanediol; Butanesulfonate; Cbl2 c; Cadmium; Cellobiose; Cys-Gly; Chitobiose; Choline; Choline sulfate; Chorismate; Citrate; L-Citrulline; CMP; Co2+; L-Carnitine; Chromate; Cytosine; Crotonobetaine; Cu2+; D-Cysteine; L-Cysteine; L-Cystathionine; Cytidine; Deoxyadenosine; Deoxycytidine; Dextrin; Dihydroxyacetone; Diacetyl; Djenkolate; Deoxyribose; DTMP; Ectoine; Ethanolamine; Ethanesulfonate; Ethanol; Fe2+; Ferrichrome C24H38FeN9O11; Ferroxamine C25H46FeN6O8; Folate; Formate; D-Fructose; Fumarate; D-Glucose 1-phosphate; D-Glucose 6-phosphate; D-Galactose; D Galactarate; Galactitol; D-Galacturonate; D-Glucosamine 6-phosphate; D-Glucosamine; Gamma-butyrobetaine; D Gluconate; D-Glucarate; D-Glucuronate; L-Glutamine; D-Glutamate; L-Glutamate; Glyoxylate; Gly asn L; Gly asp L; Glycine; Gly Gln; Gly glu L; Gly Met; Gly pro L; Glycine betaine; Glycerol 3-phosphate; Glycerol; Glycolate; Glycogen; GMP; Guanosine; Oxidized glutathione; Reduced glutathione; Guanine; Hydrogen peroxide; Hexanesulfonate; Hg2+; L-Histidine; Hydroquinone; Hypoxanthine; Isocitrate; L-Isoleucine; Myo-Inositol; Inosine; Isethionate; L-Lactate; Lanthionine; Lactose; L-Leucine; Lipoate; L-Lysine; Alpha Methyl D glucoside; D-Malate; L-Malate; Maltose; Maltotriose; D-Mannose 1-phosphate; D-Mannose 6-phosphate.

Boundary reactions, extracellular space, leaves the system: D-Mannose; Beta Methylglucoside; Melibiose; Methanol; D-Methionine; Met L ala L; L-Methionine; L methionine R oxide; L Methionine S oxide; Mn2+; D-Mannitol; Molybdate; MOPS; Methanesulfonate; Nicotinate; Nickel; Nitrite; Nitrate; L Ornithine; Palatinose; Phosphoenolpyruvate; L-Phenylalanine; (R)-Pantothenate; Propionate (n-C3:0); Diphosphate; L-Proline; Proline betaine; D-O-Phosphoserine; O-Phospho-L-serine; Puromycin; Pyruvate; Raffinose; D-Ribose; Riboflavin; L-Rhamnose; Salicin; D-Sorbitol; D-Serine; L-Serine; Spermidine; L Sorbose; Starch; Mature Bacillus subtilis subtilisin; Succinate; Sucrose; Sulfoacetate; Taurine; Thioglycolate; L-Threonine; Thymine; Thymidine; Tmp; Trehalose; L-Tryptophan; L-Tyrosine; UMP; Uracil; Urate; Urea; Uridine; L-Valine; Xanthine; Xanthosine; D-Xylose; Zinc; D-Fructose 6-phosphate.

Boundary reactions, extracellular space, both ways: Calcium; CO2; Fe3+; D-Glucose; H2O; H+; Potassium; Magnesium; Sodium; Ammonium; Phosphate; Sulfate.

Boundary reactions, extracellular space, enters the system: O2.